Nucleotide salvage pathway in Kandleria vitulina DSM 20405
Subsystem of AGORA 1.03 Kandleria vitulina DSM 20405, a genome-scale metabolic model of Kandleria vitulina DSM 20405. It holds 4 reactions and 3 genes.

reaction | equation | compartment | EC | gene rule | PMID
Adenine Phosphoribosyltransferase | Adenine + 5-Phospho-alpha-D-ribose 1-diphosphate → AMP + Diphosphate | cytosol | 2.4.2.7, 2.4.2.8 | g.241318.CDS.857 | -
Guanine Phosphoribosyltransferase | Guanine + 5-Phospho-alpha-D-ribose 1-diphosphate → GMP + Diphosphate | cytosol | 2.4.2.22, 2.4.2.7, 2.4.2.8 | g.241318.CDS.713 | -
Hypoxanthine Phosphoribosyltransferase (Hypoxanthine) | Hypoxanthine + 5-Phospho-alpha-D-ribose 1-diphosphate → IMP + Diphosphate | cytosol | 2.4.2.8 | g.241318.CDS.713 | -
uracil phosphoribosyltransferase | 5-Phospho-alpha-D-ribose 1-diphosphate + uracil → Diphosphate + UMP | cytosol | 2.4.2.9 | unknown gene and g.241318.CDS.1660 | -

Genes: g.241318.CDS.857, g.241318.CDS.713, g.241318.CDS.1660